L-proline biosynthesis III in Citrobacter portucalensis
Subsystem of Citrobacter_portucalensis_Metacyc (JunGeng/Microbiota-D3), a genome-scale metabolic model of Citrobacter portucalensis. It holds 3 reactions and 3 genes.

reaction | equation | compartment | EC | gene rule | PMID
glutamate 5-kinase;gamma-glutamyl kinase | ATP + L-glutamate -> ADP + gamma-L-glutamyl 5-phosphate | system | 2.7.2.11 | proB [WP_003031373.1] | -
glutamate-5-semialdehyde dehydrogenase;gamma-glutamyl phosphate reductase | gamma-L-glutamyl 5-phosphate + NADPH + H+ -> L-glutamate-5-semialdehyde + NADP+ + phosphate | system | 1.2.1.41 | WP_032942426.1 | -
pyrroline-5-carboxylate reductase;PCA reductase | (S)-1-pyrroline-5-carboxylate + NADH-P-OR-NOP + 2 H+ -> NAD(P)+ + L-proline | system | 1.5.1.2 | WP_079935137.1 | -

Genes: WP_032942426.1, proB, WP_079935137.1